AGORA2 Escherichia coli KTE33: Nucleotide sugar metabolism
Organism: Escherichia coli KTE33
6 reactions and 14 genes.

reaction | equation | compartment | EC | gene rule | PMID
AGPGT: GTP:alpha-D-glucose-1-phosphate guanylyltransferase | D-Glucose 1-phosphate + GTP + H+ → GDP-glucose + Diphosphate | cytosol | - | WP_016157997.1 or WP_016159829.1 or WEW_RS20945 or WEW_RS02615 | -
DDOGE: CDP-3,6-dideoxy-D-glucose 2-epimerase | CDP-3,6-dideoxy-D-glucose ⇌ CDP-3,6-dideoxy-D-mannose | cytosol | - | WEW_RS12440 or WP_010349832.1 | -
G1PAT: ADP:glucose-1-phosphate adenylyltransferase | ADP + D-Glucose 1-phosphate + H+ ⇌ ADP alpha-D-glucoside(2-) + phosphate | cytosol | - | WP_016159616.1 | -
G1PTT: Glucose-1-Phosphate Thymidylyltransferase | dTTP + D-Glucose 1-phosphate + H+ → dTDP-glucose(2-) + Diphosphate | cytosol | 2.7.7.24 | WEW_RS08885 or WP_016158509.1 or WEW_RS15710 | -
TDPGDH: DTDPglucose 4, 6-Dehydratase | dTDP-glucose(2-) → dTDP-4-dehydro-6-deoxy-alpha-D-glucose(2-) + H2O | cytosol | 4.2.1.46 | WP_016158510.1 or WEW_RS15700 | -
R5PPT: ATP:D-ribose-5-phosphate 1-phosphotransferase | ATP + alpha-D-Ribose 5-phosphate ⇌ ADP + H+ + D-Ribose 1,5-bisphosphate | cytosol | - | WP_016158403.1 or WEW_RS16825 | -